BmicrotiRI (maureencarey/paradigm): Arginine and proline metabolism
Organism: an organism or community that the file does not name
5 reactions and 3 genes.
The model file names no subsystems; reactions are grouped by the subsystem or pathway that their identifiers have in BiGG, VMH, KEGG or MetaCyc, so a group may be only a fragment of its pathway.

- 2 ATP + L-Glutamine + H2O + Bicarbonate → 2 ADP + Carbamoyl phosphate + L-Glutamate + 2 H+ + Phosphate in the cytosol. Carbamoyl-phosphate synthase (glutamine-hydrolysing) (EC 6.3.5.5), encoded by BMR1_01G02285-t32_1-p1.
- H2O + L-Prolinylglycine → Glycine + L-Proline in the cytosol. Aminopeptidase (pro-gly), encoded by BMR1_02g01305-t32_1-p1 or BMR1_02g03960-t32_1-p1.
- L-Aspartate + ATP + L-Citrulline → AMP + N(omega)-(L-Arginino)succinate + H+ + Diphosphate in the cytosol. Argininosuccinate synthase (EC 6.3.4.5), no gene assigned.
- N(omega)-(L-Arginino)succinate → L-Arginine + Fumarate in the cytosol. Argininosuccinate lyase (EC 4.3.2.1), no gene assigned.
- Ornithine → Ammonium + L-Proline in the cytosol. Ornithine cyclodeaminase (EC 4.3.1.12), no gene assigned.